NAD metabolism in Enterococcus faecalis B 4 111
Subsystem of AGORA2 Enterococcus faecalis B 4 111, a genome-scale metabolic model of Enterococcus faecalis B 4 111, version 2.01. It holds 11 reactions and 9 genes.

- ATP + NAD+ → ADP + H+ + NADP+ in the cytosol. NAD Kinase (EC 2.7.1.23), encoded by WOA_RS16170.
- dTTP + NAD+ → dTDP + H+ + NADP+ in the cytosol. NAD kinase (dTTP) (EC 2.7.1.23), encoded by WOA_RS16170.
- Hydrogen peroxide + H+ + NADH → 2 H2O + NAD+ in the cytosol. NADH peroxidase, encoded by WOA_RS13900.
- phosphate + N-Ribosylnicotinamide ⇌ H+ + Nicotinamide + alpha-D-Ribose 1-phosphate in the cytosol. Purine-Nucleoside Phosphorylase (EC 2.4.2.-, 2.4.2.1), encoded by (WOA_RS06335 or WOA_RS06340) or WOA_RS06335.
- H2O + Nicotinamide → Nicotinate + Ammonium in the cytosol. nicotinamidase (EC 3.5.1.19), encoded by WOA_RS05045.
- H+ + Nicotinate + 5-Phospho-alpha-D-ribose 1-diphosphate → Nicotinate D-ribonucleotide + Diphosphate in the cytosol. NAPRTase (EC 2.4.2.11), encoded by WOA_RS15865.
- ATP + H+ + Nicotinate D-ribonucleotide → Deamino-NAD+ + Diphosphate in the cytosol. Nicotinate-Nucleotide Adenylyltransferase (EC 2.7.7.1, 2.7.7.18), encoded by 1169302.3.2665_4.peg.
- ATP + Deamino-NAD+ + Ammonium → AMP + H+ + NAD+ + Diphosphate in the cytosol. NAD synthase (nh3) (EC 6.3.1.5, 6.3.5.1), encoded by 1169302.3.2467.peg.
- 5,6-Dimethylbenzimidazole + Nicotinate D-ribonucleotide → N1-(5-Phospho-alpha-D-ribosyl)-5,6-dimethylbenzimidazole + H+ + Nicotinate in the cytosol. Nicotinate-nucleotide dimethylbenzimidazole phosphoribosyltransferase (EC 2.4.2.21), no gene assigned.
- H+ + Nicotinate + alpha-D-Ribose 1-phosphate ⇌ Nicotinate D-ribonucleoside + phosphate in the cytosol. nucleotide phosphatase (EC 2.4.2.1), encoded by WOA_RS06335 or WOA_RS06340.
- H2O + Nicotinate D-ribonucleotide → Nicotinate D-ribonucleoside + phosphate in the cytosol. Nicotinate D-Ribonucleotide Phosphohydrolase (EC 3.1.3.-, 3.1.3.5), encoded by WOA_RS05960.

Genes: WOA_RS16170, 1169302.3.2467.peg, WOA_RS15865, WOA_RS05045, 1169302.3.2665_4.peg, WOA_RS06335, WOA_RS06340, WOA_RS13900, WOA_RS05960